Primary bile acid biosynthesis in Dictyoglomus thermophilum (strain ATCC 35947 / DSM 3960 / H-6-12)
Subsystem of Path2Models BMID000000140912, a genome-scale metabolic model of Dictyoglomus thermophilum (strain ATCC 35947 / DSM 3960 / H-6-12). It holds 1 reaction.
The model assigns no subsystems; reactions are grouped by the KEGG pathway of their KEGG reaction, so a group may be only a fragment of its pathway. Arrows are two-way because the pipeline did not curate directions.

- glycocholate + H2O ⇌ glycine + cholate in the intracellular. Glycocholate amidohydrolase (EC 3.5.1.24), no gene assigned. KEGG R05835.